D-Glutamine and D-glutamate metabolism in Thauera sp. (strain MZ1T)
Subsystem of Path2Models BMID000000140233, a genome-scale metabolic model of Thauera sp. (strain MZ1T). It holds 6 reactions and 22 genes.
The model assigns no subsystems; reactions are grouped by the KEGG pathway of their KEGG reaction, so a group may be only a fragment of its pathway. Arrows are two-way because the pipeline did not curate directions.

1. UDP-N-acetylmuramoyl-L-alanine:D-glutamate ligase(ADP-forming), EC 6.3.2.9
   H(+) + ADP + phosphate + UDP-N-acetylmuramoyl-L-alanyl-D-glutamate(4-) ⇌ UDP-N-acetylmuramoyl-L-alaninate(3-) + ATP + D-glutamate  (intracellular)
   Genes: Tmz1t_3429 or MetaCyc_GHEJ_3390_MONOMER

2. glutamate racemase, EC 5.1.1.3
   L-glutamate ⇌ D-glutamate  (intracellular)
   Genes: Tmz1t_1238 or MetaCyc_GHEJ_1247_MONOMER

3. UDP-N-acetylmuramate:L-alanine ligase (ADP-forming), EC 6.3.2.8
   H(+) + UDP-N-acetylmuramoyl-L-alaninate(3-) + ADP + phosphate ⇌ ATP + L-alanine zwitterion + UDP-N-acetyl-alpha-D-muramate  (intracellular)
   Genes: Tmz1t_3426 or MetaCyc_GHEJ_3387_MONOMER

4. L-Glutamine amidohydrolase, EC 1.4.1.13, 1.4.7.1, 3.5.1.2, 3.5.1.38, 4.3.3.6, 6.3.5.4, 6.3.5.5
   H2O + L-glutamine zwitterion ⇌ NH4(+) + L-glutamate  (intracellular)
   Genes: Tmz1t_3648 or MetaCyc_GHEJ_756_MONOMER or MetaCyc_GHEJ_849_MONOMER or MetaCyc_GHEJ_1749_MONOMER or MetaCyc_GHEJ_1750_MONOMER or MetaCyc_GHEJ_1963_MONOMER or MetaCyc_GHEJ_3201_MONOMER or MetaCyc_GHEJ_848_MONOMER or MetaCyc_GHEJ_3219_MONOMER

5. L-glutamate:NAD+ oxidoreductase (deaminating), EC 1.4.1.2, 1.4.1.3, 1.4.1.4
   H2O + NAD(+) + L-glutamate ⇌ H(+) + NADH(2-) + NH4(+) + 2-oxoglutarate  (intracellular)
   Genes: Tmz1t_1660 or Tmz1t_1333 or Tmz1t_0452 or Tmz1t_0842 or Tmz1t_0843 or MetaCyc_GHEJ_1678_MONOMER

6. L-Glutamate:NADP+ oxidoreductase (deaminating), EC 1.4.1.13, 1.4.1.2, 1.4.1.3, 1.4.1.4
   H2O + NADP(+) + L-glutamate ⇌ H(+) + NH4(+) + 2-oxoglutarate + NADPH  (intracellular)
   Genes: Tmz1t_1333 or Tmz1t_0452 or Tmz1t_0842 or Tmz1t_0843 or Tmz1t_1660 or MetaCyc_GHEJ_849_MONOMER or MetaCyc_GHEJ_457_MONOMER